Glyoxylate and dicarboxylate metabolism in an organism or community that the file does not name
Subsystem of CS_bin_15_pep (JianfengLiu1/Biohydrogen_GEMs_iMeta), a genome-scale metabolic model of an organism or community that the file does not name. It holds 3 reactions and 2 genes.
The model file names no subsystems; reactions are grouped by the subsystem or pathway that their identifiers have in BiGG, VMH, KEGG or MetaCyc, so a group may be only a fragment of its pathway.

- 4 Hydroxy 2 oxoglutarate <-> Glyoxylate + Pyruvate in the cytosol. 2-dehydro-3-deoxy-phosphogluconate aldolase (EC 4.1.3.16, 4.1.3.42), encoded by CS_bin_15_GM000606 and CS_bin_15_GM000686.
- Glycolate + O2 -> Glyoxylate + Hydrogen peroxide in the cytosol. Glycolate oxidase (EC 1.1.3.15), no gene assigned.
- 2-Hydroxy-3-oxopropanoate + H+ + NADPH -> (R)-Glycerate + NADP+ in the cytosol. Tartronate semialdehyde reductase (NADP), no gene assigned.

Genes: CS_bin_15_GM000606, CS_bin_15_GM000686